One subsystem of 940296.3 (emmamglass/PATHGENN), a genome-scale metabolic model of Neisseria gonorrhoeae TCDC-NG08107: 8 reactions and 12 genes.
The model file names no subsystems; reactions are grouped by the subsystem or pathway that their identifiers have in BiGG, VMH, KEGG or MetaCyc, so a group may be only a fragment of its pathway.
Gene identifiers with a prefix, such as mmq:MmarC5_1528, appear to be sequence matches in KEGG and can belong to other species.

1. reduced ferredoxin:dinitrogen oxidoreductase (ATP-hydrolysing), EC 1.18.6.1
   N2 + 16 H2O + 16 ATP + 8 Reducedferredoxin <-> 16 ADP + 16 Phosphate + 2 NH3 + 6 H+ + 8 Oxidizedferredoxin + H2  (cytosol)
   Genes: mmq:MmarC5_1528 or fpla:A4U99_06700

2. ATP:carbamate phosphotransferase, EC 2.7.2.2
   Carbamate + ATP <-> ADP + Carbamoylphosphate  (cytosol)
   Genes: ngo:NGO0053 or ngo:NGO0048 or haxi:HAALTHF_04080n

3. Nitrile aminohydrolase, EC 3.5.5.1, 3.5.5.2, 3.5.5.5
   R-CN + 2 H2O <-> NH3 + Carboxylic acid  (cytosol)
   Genes: pse:NH8B_1273

4. ethylnitronate:oxygen 2-oxidoreductase (nitrite-forming), EC 1.13.12.16
   Ethylnitronate + O2 + H+ + FMNH2 <-> H2O + FMN + Acetaldehyde + Nitrite  (cytosol)
   Genes: ngo:NGO1024

5. Nitrite Reductase (No-Forming), EC 1.7.2.1
   Nitrite + H+ + Cytochrome c2+ <-> NO + H2O + Cytochrome c3+  (cytosol)
   Genes: nwe:SAMEA3174300_1210 or ngk:NGK_1490

6. ammonia:ferricytochrome-c oxidoreductase, EC 1.7.2.2
   2 H2O + NH3 + 6 Cytochrome c3+ <-> 7 H+ + Nitrite + 6 Cytochrome c2+  (cytosol)
   Genes: aap:NT05HA_0041

7. Nitric-Oxide:Oxidized Azurin Oxidoreductase, EC 1.7.2.1
   Oxidized azurin + H2O + NO <-> Reduced azurin + H+ + Nitrite  (cytosol)
   Genes: nwe:SAMEA3174300_1210 or ngk:NGK_1490

8. ammonium-hydroxide:NADP+ oxidoreductase, EC 1.7.1.4
   3 NADH + 4 H+ + Nitrite -> NH4OH + H2O + 3 NAD  (cytosol)
   Genes: bma:BMAA1086 or aprs:BI364_15200

Subsystem: Nitrogen metabolism